De Novo Triacylglycerol Biosynthesis TG(16:1(9Z)/18:1(11Z)/20:5(5Z,8Z,11Z,14Z,17Z)) (SMP0065534, PW066544)

Organism: Mus musculus
Category: Metabolic

Description
A triglyceride (TG, triacylglycerol, TAG, or triacylglyceride) is an ester derived from glycerol and three fatty acids. Triglycerides are the main constituents of body fat in humans and other animals, as well as vegetable fat. They are also present in the blood to enable the bidirectional transference of adipose fat and blood glucose from the liver, and are a major component of human skin oils (Wikipedia). De novo biosynthesis of triglycerides is also known as the phosphatidic acid pathway, and it is mainly associated with the liver and adipose tissue. All membrane-localized enzymes are coloured dark green in the image. First, dihydroxyacetone phosphate (or glycerone phosphate) from glycolysis is used by the cytosolic enzyme glycerol-3-phosphate dehydrogenase [NAD(+)] to synthesize sn-glycerol 3-phosphate. Second, the mitochondrial outer membrane enzyme glycerol-3-phosphate acyltransferase esterifies an acyl-group to the sn-1 position of sn-glycerol 3-phosphate to form 1-acyl-sn-glycerol 3-phosphate (lysophosphatidic acid or LPA). The next three steps are localized to the endoplasmic reticulum membrane. The enzyme 1-acyl-sn-glycerol-3-phosphate acyltransferase converts LPA into phosphatidic acid (1,2-diacyl-sn-glycerol 3-phosphate) by esterifying an acyl-group to the sn-2 position of the glycerol backbone. Next, magnesium-dependent phosphatidate phosphatase catalyzes the conversion of phosphatidic acid into diacylglycerol. Last, the enzyme diacylglycerol O-acyltransferase synthesizes triacylglycerol from diacylglycerol and a fatty acyl-CoA.

Steps
1. NADH + Dihydroxyacetone phosphate + Hydrogen Ion => NAD + Glycerol 3-phosphate; catalysed by Glycerol-3-phosphate dehydrogenase [NAD(+)], cytoplasmic (Gpd1)
2. Palmitoleyl-CoA + Glycerol 3-phosphate => Coenzyme A + LPA(16:1(9Z)/0:0); catalysed by Glycerol-3-phosphate acyltransferase 1, mitochondrial (Gpam)
3. Transport: LPA(16:1(9Z)/0:0) [Mitochondrial Outer Membrane] => LPA(16:1(9Z)/0:0) [Endoplasmic Reticulum Membrane]
4. LPA(16:1(9Z)/0:0) + cis-Vaccenoyl-CoA => Coenzyme A + PA(16:1(9Z)/18:1(11Z)); catalysed by 1-acyl-sn-glycerol-3-phosphate acyltransferase beta (Agpat2)
5. PA(16:1(9Z)/18:1(11Z)) + Water => DG(16:1(9Z)/18:1(11Z)/0:0) + Phosphate; catalysed by Phosphatidate phosphatase LPIN1 (Lpin1)
6. Eicosapentaenoyl-CoA + DG(16:1(9Z)/18:1(11Z)/0:0) => Coenzyme A + TG(16:1(9Z)/18:1(11Z)/20:5(5Z,8Z,11Z,14Z,17Z)); catalysed by Diacylglycerol O-acyltransferase 1 (Dgat1)

Linked pathways
Glycolysis via Dihydroxyacetone phosphate

Proteins
Diacylglycerol O-acyltransferase 1 (Dgat1, Q9Z2A7); Glycerol-3-phosphate acyltransferase 1, mitochondrial (Gpam, Q61586); Phosphatidate phosphatase LPIN1 (Lpin1, Q91ZP3); 1-acyl-sn-glycerol-3-phosphate acyltransferase beta (Agpat2, Q8K3K7); Glycerol-3-phosphate dehydrogenase [NAD(+)], cytoplasmic (Gpd1, P13707)

Metabolites
Coenzyme A; DG(16:1(9Z)/18:1(11Z)/0:0); Dihydroxyacetone phosphate; Eicosapentaenoyl-CoA; Glycerol 3-phosphate; Hydrogen Ion; LPA(16:1(9Z)/0:0); NAD; NADH; PA(16:1(9Z)/18:1(11Z)); Palmitoleyl-CoA; Phosphate; TG(16:1(9Z)/18:1(11Z)/20:5(5Z,8Z,11Z,14Z,17Z)); Water; cis-Vaccenoyl-CoA